Fatty acid metabolism - Xanthomonas campestris pv. campestris 8004
KEGG pathway xcb01212
Organism: Xanthomonas campestris pv. campestris 8004 (Prokaryotes > Bacteria > other Gammaproteobacteria > Xanthomonas)
Projected from a reference pathway through KEGG orthologs, so not all of it need apply to this organism.
Class: Pathway map

## Fatty acid biosynthesis, elongation (module M00083, complete in this genome)
1) Acetyl-[acyl-carrier protein] + Malonyl-[acyl-carrier protein] => Acetoacetyl-[acp]. Acetyl-[acyl-carrier protein] + Malonyl-[acyl-carrier protein] <=> Acetoacetyl-[acp] + CO2 + Acyl-carrier protein (R04355, EC 2.3.1.179, 2.3.1.41). Catalysed by 3-oxoacyl-[acyl-carrier-protein] synthase I: XC_3652, XC_4087; 3-oxoacyl-[acyl-carrier-protein] synthase II: XC_3225.
2) Acetoacetyl-[acp] => (3R)-3-Hydroxybutanoyl-[acyl-carrier protein]. (3R)-3-Hydroxybutanoyl-[acyl-carrier protein] + NADP+ <=> Acetoacetyl-[acp] + NADPH + H+ (R04533, EC 1.1.1.100). Catalysed by 3-oxoacyl-[acyl-carrier protein] reductase: XC_0396, XC_3227, XC_4092.
3) (3R)-3-Hydroxybutanoyl-[acyl-carrier protein] => But-2-enoyl-[acyl-carrier protein]. (3R)-3-Hydroxybutanoyl-[acyl-carrier protein] <=> But-2-enoyl-[acyl-carrier protein] + H2O (R04428, EC 4.2.1.59). Catalysed by 3-hydroxyacyl-[acyl-carrier protein] dehydratase / trans-2-decenoyl-[acyl-carrier protein] isomerase: XC_3651; 3-hydroxyacyl-[acyl-carrier-protein] dehydratase: XC_2876.
4) But-2-enoyl-[acyl-carrier protein] => Butyryl-[acp]. Butyryl-[acp] + NAD+ <=> But-2-enoyl-[acyl-carrier protein] + NADH + H+ (R04429, EC 1.3.1.9). Catalysed by enoyl-[acyl-carrier protein] reductase / trans-2-enoyl-CoA reductase (NAD+): XC_0119.
5) Butyryl-[acp] + Malonyl-[acyl-carrier protein] => 3-Oxohexanoyl-[acp]. Butyryl-[acp] + Malonyl-[acyl-carrier protein] <=> 3-Oxohexanoyl-[acp] + CO2 + Acyl-carrier protein (R04952, EC 2.3.1.179, 2.3.1.41). Catalysed by 3-oxoacyl-[acyl-carrier-protein] synthase I: XC_3652, XC_4087; 3-oxoacyl-[acyl-carrier-protein] synthase II: XC_3225.
6) 3-Oxohexanoyl-[acp] => (3R)-3-Hydroxyhexanoyl-[acyl-carrier protein]. (3R)-3-Hydroxyhexanoyl-[acyl-carrier protein] + NADP+ <=> 3-Oxohexanoyl-[acp] + NADPH + H+ (R04953, EC 1.1.1.100). Catalysed by 3-oxoacyl-[acyl-carrier protein] reductase: XC_0396, XC_3227, XC_4092.
7) (3R)-3-Hydroxyhexanoyl-[acyl-carrier protein] => trans-Hex-2-enoyl-[acp]. (3R)-3-Hydroxyhexanoyl-[acyl-carrier protein] <=> trans-Hex-2-enoyl-[acp] + H2O (R04954, EC 4.2.1.59). Catalysed by 3-hydroxyacyl-[acyl-carrier protein] dehydratase / trans-2-decenoyl-[acyl-carrier protein] isomerase: XC_3651; 3-hydroxyacyl-[acyl-carrier-protein] dehydratase: XC_2876.
8) trans-Hex-2-enoyl-[acp] => Hexanoyl-[acp]. Hexanoyl-[acp] + NAD+ <=> trans-Hex-2-enoyl-[acp] + NADH + H+ (R04955, EC 1.3.1.9). Catalysed by enoyl-[acyl-carrier protein] reductase / trans-2-enoyl-CoA reductase (NAD+): XC_0119.
9) Hexanoyl-[acp] + Malonyl-[acyl-carrier protein] => 3-Oxooctanoyl-[acp]. Hexanoyl-[acp] + Malonyl-[acyl-carrier protein] <=> 3-Oxooctanoyl-[acp] + CO2 + Acyl-carrier protein (R04957, EC 2.3.1.179, 2.3.1.41). Catalysed by 3-oxoacyl-[acyl-carrier-protein] synthase I: XC_3652, XC_4087; 3-oxoacyl-[acyl-carrier-protein] synthase II: XC_3225.
10) 3-Oxooctanoyl-[acp] => (3R)-3-Hydroxyoctanoyl-[acyl-carrier protein]. (3R)-3-Hydroxyoctanoyl-[acyl-carrier protein] + NADP+ <=> 3-Oxooctanoyl-[acp] + NADPH + H+ (R04536, EC 1.1.1.100). Catalysed by 3-oxoacyl-[acyl-carrier protein] reductase: XC_0396, XC_3227, XC_4092.
11) (3R)-3-Hydroxyoctanoyl-[acyl-carrier protein] => trans-Oct-2-enoyl-[acp]. (3R)-3-Hydroxyoctanoyl-[acyl-carrier protein] <=> trans-Oct-2-enoyl-[acp] + H2O (R04537, EC 4.2.1.59). Catalysed by 3-hydroxyacyl-[acyl-carrier protein] dehydratase / trans-2-decenoyl-[acyl-carrier protein] isomerase: XC_3651; 3-hydroxyacyl-[acyl-carrier-protein] dehydratase: XC_2876.
12) trans-Oct-2-enoyl-[acp] => Octanoyl-[acp]. Octanoyl-[acp] + NAD+ <=> trans-Oct-2-enoyl-[acp] + NADH + H+ (R04958, EC 1.3.1.9). Catalysed by enoyl-[acyl-carrier protein] reductase / trans-2-enoyl-CoA reductase (NAD+): XC_0119.
13) Octanoyl-[acp] + Malonyl-[acyl-carrier protein] => 3-Oxodecanoyl-[acp]. Octanoyl-[acp] + Malonyl-[acyl-carrier protein] <=> 3-Oxodecanoyl-[acp] + CO2 + Acyl-carrier protein (R04960, EC 2.3.1.179, 2.3.1.41). Catalysed by 3-oxoacyl-[acyl-carrier-protein] synthase I: XC_3652, XC_4087; 3-oxoacyl-[acyl-carrier-protein] synthase II: XC_3225.
14) 3-Oxodecanoyl-[acp] => (3R)-3-Hydroxydecanoyl-[acyl-carrier protein]. (3R)-3-Hydroxydecanoyl-[acyl-carrier protein] + NADP+ <=> 3-Oxodecanoyl-[acp] + NADPH (R04534, EC 1.1.1.100). Catalysed by 3-oxoacyl-[acyl-carrier protein] reductase: XC_0396, XC_3227, XC_4092.
15) (3R)-3-Hydroxydecanoyl-[acyl-carrier protein] => trans-Dec-2-enoyl-[acp]. (3R)-3-Hydroxydecanoyl-[acyl-carrier protein] <=> trans-Dec-2-enoyl-[acp] + H2O (R04535, EC 4.2.1.59). Catalysed by 3-hydroxyacyl-[acyl-carrier protein] dehydratase / trans-2-decenoyl-[acyl-carrier protein] isomerase: XC_3651; 3-hydroxyacyl-[acyl-carrier-protein] dehydratase: XC_2876.
16) trans-Dec-2-enoyl-[acp] => Decanoyl-[acp]. Decanoyl-[acp] + NAD+ <=> trans-Dec-2-enoyl-[acp] + NADH + H+ (R04961, EC 1.3.1.9). Catalysed by enoyl-[acyl-carrier protein] reductase / trans-2-enoyl-CoA reductase (NAD+): XC_0119.
17) Decanoyl-[acp] + Malonyl-[acyl-carrier protein] => 3-Oxododecanoyl-[acp]. Decanoyl-[acp] + Malonyl-[acyl-carrier protein] <=> 3-Oxododecanoyl-[acp] + CO2 + Acyl-carrier protein (R04963, EC 2.3.1.179, 2.3.1.41). Catalysed by 3-oxoacyl-[acyl-carrier-protein] synthase I: XC_3652, XC_4087; 3-oxoacyl-[acyl-carrier-protein] synthase II: XC_3225.
18) 3-Oxododecanoyl-[acp] => (3R)-3-Hydroxydodecanoyl-[acyl-carrier protein]. (3R)-3-Hydroxydodecanoyl-[acyl-carrier protein] + NADP+ <=> 3-Oxododecanoyl-[acp] + NADPH + H+ (R04964, EC 1.1.1.100). Catalysed by 3-oxoacyl-[acyl-carrier protein] reductase: XC_0396, XC_3227, XC_4092.
19) (3R)-3-Hydroxydodecanoyl-[acyl-carrier protein] => trans-Dodec-2-enoyl-[acp]. (3R)-3-Hydroxydodecanoyl-[acyl-carrier protein] <=> trans-Dodec-2-enoyl-[acp] + H2O (R04965, EC 4.2.1.59). Catalysed by 3-hydroxyacyl-[acyl-carrier protein] dehydratase / trans-2-decenoyl-[acyl-carrier protein] isomerase: XC_3651; 3-hydroxyacyl-[acyl-carrier-protein] dehydratase: XC_2876.
20) trans-Dodec-2-enoyl-[acp] => Dodecanoyl-[acyl-carrier protein]. Dodecanoyl-[acyl-carrier protein] + NAD+ <=> trans-Dodec-2-enoyl-[acp] + NADH + H+ (R04724, EC 1.3.1.9). Catalysed by enoyl-[acyl-carrier protein] reductase / trans-2-enoyl-CoA reductase (NAD+): XC_0119.
21) Dodecanoyl-[acyl-carrier protein] + Malonyl-[acyl-carrier protein] => 3-Oxotetradecanoyl-[acp]. Dodecanoyl-[acyl-carrier protein] + Malonyl-[acyl-carrier protein] <=> 3-Oxotetradecanoyl-[acp] + CO2 + Acyl-carrier protein (R04726, EC 2.3.1.179, 2.3.1.41). Catalysed by 3-oxoacyl-[acyl-carrier-protein] synthase I: XC_3652, XC_4087; 3-oxoacyl-[acyl-carrier-protein] synthase II: XC_3225.
22) 3-Oxotetradecanoyl-[acp] => (3R)-3-Hydroxytetradecanoyl-[acyl-carrier protein]. (3R)-3-Hydroxytetradecanoyl-[acyl-carrier protein] + NADP+ <=> 3-Oxotetradecanoyl-[acp] + NADPH + H+ (R04566, EC 1.1.1.100). Catalysed by 3-oxoacyl-[acyl-carrier protein] reductase: XC_0396, XC_3227, XC_4092.
23) (3R)-3-Hydroxytetradecanoyl-[acyl-carrier protein] => trans-Tetradec-2-enoyl-[acp]. (3R)-3-Hydroxytetradecanoyl-[acyl-carrier protein] <=> trans-Tetradec-2-enoyl-[acp] + H2O (R04568, EC 4.2.1.59). Catalysed by 3-hydroxyacyl-[acyl-carrier protein] dehydratase / trans-2-decenoyl-[acyl-carrier protein] isomerase: XC_3651; 3-hydroxyacyl-[acyl-carrier-protein] dehydratase: XC_2876.
24) trans-Tetradec-2-enoyl-[acp] => Tetradecanoyl-[acp]. Tetradecanoyl-[acp] + NAD+ <=> trans-Tetradec-2-enoyl-[acp] + NADH + H+ (R04966, EC 1.3.1.9). Catalysed by enoyl-[acyl-carrier protein] reductase / trans-2-enoyl-CoA reductase (NAD+): XC_0119.
25) Tetradecanoyl-[acp] + Malonyl-[acyl-carrier protein] => 3-Oxohexadecanoyl-[acp]. Tetradecanoyl-[acp] + Malonyl-[acyl-carrier protein] <=> 3-Oxohexadecanoyl-[acp] + CO2 + Acyl-carrier protein (R04968, EC 2.3.1.179, 2.3.1.41). Catalysed by 3-oxoacyl-[acyl-carrier-protein] synthase I: XC_3652, XC_4087; 3-oxoacyl-[acyl-carrier-protein] synthase II: XC_3225.
26) 3-Oxohexadecanoyl-[acp] => (3R)-3-Hydroxypalmitoyl-[acyl-carrier protein]. (3R)-3-Hydroxypalmitoyl-[acyl-carrier protein] + NADP+ <=> 3-Oxohexadecanoyl-[acp] + NADPH + H+ (R04543, EC 1.1.1.100). Catalysed by 3-oxoacyl-[acyl-carrier protein] reductase: XC_0396, XC_3227, XC_4092.
27) (3R)-3-Hydroxypalmitoyl-[acyl-carrier protein] => trans-Hexadec-2-enoyl-[acp]. (3R)-3-Hydroxypalmitoyl-[acyl-carrier protein] <=> trans-Hexadec-2-enoyl-[acp] + H2O (R04544, EC 4.2.1.59). Catalysed by 3-hydroxyacyl-[acyl-carrier protein] dehydratase / trans-2-decenoyl-[acyl-carrier protein] isomerase: XC_3651; 3-hydroxyacyl-[acyl-carrier-protein] dehydratase: XC_2876.
28) trans-Hexadec-2-enoyl-[acp] => Hexadecanoyl-[acp]. Hexadecanoyl-[acp] + NAD+ <=> trans-Hexadec-2-enoyl-[acp] + NADH + H+ (R04969, EC 1.3.1.9). Catalysed by enoyl-[acyl-carrier protein] reductase / trans-2-enoyl-CoA reductase (NAD+): XC_0119.

## beta-Oxidation (module M00087, complete in this genome)
1) Palmitoyl-CoA => trans-Hexadec-2-enoyl-CoA. Palmitoyl-CoA + FAD <=> trans-Hexadec-2-enoyl-CoA + FADH2 (R01279, EC 1.3.99.-). Catalysed by acyl-CoA dehydrogenase: XC_1238.
2) trans-Hexadec-2-enoyl-CoA <=> (S)-3-Hydroxyhexadecanoyl-CoA. (S)-3-Hydroxyhexadecanoyl-CoA <=> trans-Hexadec-2-enoyl-CoA + H2O (R04738, EC 4.2.1.17). Catalysed by 3-hydroxyacyl-CoA dehydrogenase / enoyl-CoA hydratase / 3-hydroxybutyryl-CoA epimerase: XC_2975.
3) (S)-3-Hydroxyhexadecanoyl-CoA <=> 3-Oxopalmitoyl-CoA. (S)-3-Hydroxyhexadecanoyl-CoA + NAD+ <=> 3-Oxopalmitoyl-CoA + NADH + H+ (R04737, EC 1.1.1.35). Catalysed by 3-hydroxyacyl-CoA dehydrogenase / enoyl-CoA hydratase / 3-hydroxybutyryl-CoA epimerase: XC_2975; 3-hydroxyacyl-CoA dehydrogenase: XC_2205.
4) 3-Oxopalmitoyl-CoA <=> Tetradecanoyl-CoA + Acetyl-CoA. Tetradecanoyl-CoA + Acetyl-CoA <=> CoA + 3-Oxopalmitoyl-CoA (R03991, EC 2.3.1.16). Catalysed by acetyl-CoA acyltransferase: XC_2206.
5) Tetradecanoyl-CoA => trans-Tetradec-2-enoyl-CoA. Tetradecanoyl-CoA + FAD <=> trans-Tetradec-2-enoyl-CoA + FADH2 (R03990, EC 1.3.99.-). Catalysed by acyl-CoA dehydrogenase: XC_1238.
6) trans-Tetradec-2-enoyl-CoA <=> (S)-3-Hydroxytetradecanoyl-CoA. (S)-3-Hydroxytetradecanoyl-CoA <=> trans-Tetradec-2-enoyl-CoA + H2O (R04740, EC 4.2.1.17). Catalysed by 3-hydroxyacyl-CoA dehydrogenase / enoyl-CoA hydratase / 3-hydroxybutyryl-CoA epimerase: XC_2975.
7) (S)-3-Hydroxytetradecanoyl-CoA <=> 3-Oxotetradecanoyl-CoA. (S)-3-Hydroxytetradecanoyl-CoA + NAD+ <=> 3-Oxotetradecanoyl-CoA + NADH (R04739, EC 1.1.1.35). Catalysed by 3-hydroxyacyl-CoA dehydrogenase / enoyl-CoA hydratase / 3-hydroxybutyryl-CoA epimerase: XC_2975; 3-hydroxyacyl-CoA dehydrogenase: XC_2205.
8) 3-Oxotetradecanoyl-CoA <=> Lauroyl-CoA + Acetyl-CoA. Lauroyl-CoA + Acetyl-CoA <=> CoA + 3-Oxotetradecanoyl-CoA (R03858, EC 2.3.1.16). Catalysed by acetyl-CoA acyltransferase: XC_2206.
9) Lauroyl-CoA => 2-trans-Dodecenoyl-CoA. Lauroyl-CoA + FAD <=> 2-trans-Dodecenoyl-CoA + FADH2 (R03857, EC 1.3.99.-). Catalysed by acyl-CoA dehydrogenase: XC_1238.
10) 2-trans-Dodecenoyl-CoA <=> (S)-3-Hydroxydodecanoyl-CoA. (S)-3-Hydroxydodecanoyl-CoA <=> 2-trans-Dodecenoyl-CoA + H2O (R04170, EC 4.2.1.17). Catalysed by 3-hydroxyacyl-CoA dehydrogenase / enoyl-CoA hydratase / 3-hydroxybutyryl-CoA epimerase: XC_2975.
11) (S)-3-Hydroxydodecanoyl-CoA <=> 3-Oxododecanoyl-CoA. (S)-3-Hydroxydodecanoyl-CoA + NAD+ <=> 3-Oxododecanoyl-CoA + NADH + H+ (R04741, EC 1.1.1.35). Catalysed by 3-hydroxyacyl-CoA dehydrogenase / enoyl-CoA hydratase / 3-hydroxybutyryl-CoA epimerase: XC_2975; 3-hydroxyacyl-CoA dehydrogenase: XC_2205.
12) 3-Oxododecanoyl-CoA <=> Decanoyl-CoA + Acetyl-CoA. Decanoyl-CoA + Acetyl-CoA <=> CoA + 3-Oxododecanoyl-CoA (R04742, EC 2.3.1.16). Catalysed by acetyl-CoA acyltransferase: XC_2206.
13) Decanoyl-CoA => trans-Dec-2-enoyl-CoA. Decanoyl-CoA + FAD <=> trans-Dec-2-enoyl-CoA + FADH2 (R04754, EC 1.3.99.-). Catalysed by acyl-CoA dehydrogenase: XC_1238.
14) trans-Dec-2-enoyl-CoA <=> (S)-Hydroxydecanoyl-CoA. (S)-Hydroxydecanoyl-CoA <=> trans-Dec-2-enoyl-CoA + H2O (R04744, EC 4.2.1.17). Catalysed by 3-hydroxyacyl-CoA dehydrogenase / enoyl-CoA hydratase / 3-hydroxybutyryl-CoA epimerase: XC_2975.
15) (S)-Hydroxydecanoyl-CoA <=> 3-Oxodecanoyl-CoA. (S)-Hydroxydecanoyl-CoA + NAD+ <=> 3-Oxodecanoyl-CoA + NADH + H+ (R04743, EC 1.1.1.35). Catalysed by 3-hydroxyacyl-CoA dehydrogenase: XC_2205.
16) 3-Oxodecanoyl-CoA <=> Octanoyl-CoA + Acetyl-CoA. Octanoyl-CoA + Acetyl-CoA <=> CoA + 3-Oxodecanoyl-CoA (R03778, EC 2.3.1.16). Catalysed by acetyl-CoA acyltransferase: XC_2206.
17) Octanoyl-CoA => trans-Oct-2-enoyl-CoA. Octanoyl-CoA + FAD <=> trans-Oct-2-enoyl-CoA + FADH2 (R03777, EC 1.3.99.-). Catalysed by acyl-CoA dehydrogenase: XC_1238.
18) trans-Oct-2-enoyl-CoA <=> (S)-3-Hydroxyoctanoyl-CoA. (S)-3-Hydroxyoctanoyl-CoA <=> trans-Oct-2-enoyl-CoA + H2O (R04746, EC 4.2.1.17). Catalysed by 3-hydroxyacyl-CoA dehydrogenase / enoyl-CoA hydratase / 3-hydroxybutyryl-CoA epimerase: XC_2975.
19) (S)-3-Hydroxyoctanoyl-CoA <=> 3-Oxooctanoyl-CoA. (S)-3-Hydroxyoctanoyl-CoA + NAD+ <=> 3-Oxooctanoyl-CoA + NADH + H+ (R04745, EC 1.1.1.35). Catalysed by 3-hydroxyacyl-CoA dehydrogenase / enoyl-CoA hydratase / 3-hydroxybutyryl-CoA epimerase: XC_2975; 3-hydroxyacyl-CoA dehydrogenase: XC_2205.
20) 3-Oxooctanoyl-CoA <=> Hexanoyl-CoA + Acetyl-CoA. Hexanoyl-CoA + Acetyl-CoA <=> CoA + 3-Oxooctanoyl-CoA (R04747, EC 2.3.1.16). Catalysed by acetyl-CoA acyltransferase: XC_2206.
21) Hexanoyl-CoA => trans-Hex-2-enoyl-CoA. Hexanoyl-CoA + FAD <=> trans-Hex-2-enoyl-CoA + FADH2 (R04751, EC 1.3.99.-). Catalysed by acyl-CoA dehydrogenase: XC_1238.
22) trans-Hex-2-enoyl-CoA <=> (S)-Hydroxyhexanoyl-CoA. (S)-Hydroxyhexanoyl-CoA <=> trans-Hex-2-enoyl-CoA + H2O (R04749, EC 4.2.1.17). Catalysed by 3-hydroxyacyl-CoA dehydrogenase / enoyl-CoA hydratase / 3-hydroxybutyryl-CoA epimerase: XC_2975.
23) (S)-Hydroxyhexanoyl-CoA <=> 3-Oxohexanoyl-CoA. (S)-Hydroxyhexanoyl-CoA + NAD+ <=> 3-Oxohexanoyl-CoA + NADH + H+ (R04748, EC 1.1.1.35). Catalysed by 3-hydroxyacyl-CoA dehydrogenase / enoyl-CoA hydratase / 3-hydroxybutyryl-CoA epimerase: XC_2975; 3-hydroxyacyl-CoA dehydrogenase: XC_2205.
24) 3-Oxohexanoyl-CoA <=> Butanoyl-CoA + Acetyl-CoA. Acetyl-CoA + Butanoyl-CoA <=> CoA + 3-Oxohexanoyl-CoA (R01177, EC 2.3.1.16, 2.3.1.9). Catalysed by acetyl-CoA C-acetyltransferase: XC_0204, XC_2943; acetyl-CoA acyltransferase: XC_2206.
25) Butanoyl-CoA <=> Crotonoyl-CoA. Butanoyl-CoA + FAD <=> FADH2 + Crotonoyl-CoA (R01175, EC 1.3.99.-). Catalysed by acyl-CoA dehydrogenase: XC_1238.
26) Crotonoyl-CoA <=> (S)-3-Hydroxybutanoyl-CoA. (S)-3-Hydroxybutanoyl-CoA <=> Crotonoyl-CoA + H2O (R03026, EC 4.2.1.17). Catalysed by 3-hydroxyacyl-CoA dehydrogenase / enoyl-CoA hydratase / 3-hydroxybutyryl-CoA epimerase: XC_2975.
27) (S)-3-Hydroxybutanoyl-CoA <=> Acetoacetyl-CoA. (S)-3-Hydroxybutanoyl-CoA + NAD+ <=> Acetoacetyl-CoA + NADH + H+ (R01975, EC 1.1.1.35). Catalysed by 3-hydroxyacyl-CoA dehydrogenase / enoyl-CoA hydratase / 3-hydroxybutyryl-CoA epimerase: XC_2975; 3-hydroxyacyl-CoA dehydrogenase: XC_2205.
28) Acetoacetyl-CoA <=> Acetyl-CoA. 2 Acetyl-CoA <=> CoA + Acetoacetyl-CoA (R00238, EC 2.3.1.16, 2.3.1.9). Catalysed by acetyl-CoA C-acetyltransferase: XC_0204, XC_2943; acetyl-CoA acyltransferase: XC_2206.

## Fatty acid biosynthesis, initiation (module M00082, complete in this genome)
1) Acetyl-CoA => Malonyl-CoA. ATP + Acetyl-CoA + HCO3- <=> ADP + Orthophosphate + Malonyl-CoA (R00742, EC 6.4.1.2). Catalysed by acetyl-CoA carboxylase, biotin carboxylase subunit: XC_0527; acetyl-CoA carboxylase carboxyl transferase subunit alpha: XC_2881; acetyl-CoA carboxylase carboxyl transferase subunit beta: XC_1578; acetyl-CoA carboxylase biotin carboxyl carrier protein: XC_0529.
2) Malonyl-CoA => Malonyl-[acyl-carrier protein]. Malonyl-CoA + Acyl-carrier protein <=> CoA + Malonyl-[acyl-carrier protein] (R01626, EC 2.3.1.39). Catalysed by [acyl-carrier-protein] S-malonyltransferase: XC_0578, XC_3228.
3) From the substrate of step 1: Acetyl-CoA => Acetyl-[acyl-carrier protein]. Reaction R01624. No gene is listed for this step.
4) Acetyl-[acyl-carrier protein] + Malonyl-[acyl-carrier protein] => Acetoacetyl-[acp]. Reaction R04355 (XC_3652, XC_4087, XC_3225), as in step 1 of module M00083.
  Alternative to steps 3-4: Acetyl-CoA + Malonyl-[acyl-carrier protein] => Acetoacetyl-[acp]. Acetyl-CoA + Malonyl-[acyl-carrier protein] <=> Acetoacetyl-[acp] + CoA + CO2 (R10707, EC 2.3.1.180). Catalysed by 3-oxoacyl-[acyl-carrier-protein] synthase III: XC_1672, XC_3229.

## Further reactions
  Hexadecanoic acid => Palmitoyl-CoA. ATP + Hexadecanoic acid + CoA <=> AMP + Palmitoyl-CoA + Diphosphate (R01280, EC 6.2.1.3). Catalysed by long-chain-fatty-acid---CoA ligase: XC_2331.
  Hexadecanoyl-[acp] => 3-Oxostearoyl-[acp]. Hexadecanoyl-[acp] + Malonyl-[acyl-carrier protein] <=> 3-Oxostearoyl-[acp] + Acyl-carrier protein + CO2 (R07762, EC 2.3.1.179, 2.3.1.41). Catalysed by 3-oxoacyl-[acyl-carrier-protein] synthase I: XC_3652, XC_4087; 3-oxoacyl-[acyl-carrier-protein] synthase II: XC_3225.
  3-Oxostearoyl-[acp] => (3R)-3-Hydroxyoctadecanoyl-[acyl-carrier protein]. 3-Oxostearoyl-[acp] + NADPH + H+ <=> (3R)-3-Hydroxyoctadecanoyl-[acyl-carrier protein] + NADP+ (R07763, EC 1.1.1.100). Catalysed by 3-oxoacyl-[acyl-carrier protein] reductase: XC_0396, XC_3227, XC_4092.
  (3R)-3-Hydroxyoctadecanoyl-[acyl-carrier protein] => (2E)-Octadecenoyl-[acp]. (3R)-3-Hydroxyoctadecanoyl-[acyl-carrier protein] <=> (2E)-Octadecenoyl-[acp] + H2O (R07764, EC 2.3.1.-, 4.2.1.-). Catalysed by 3-hydroxyacyl-[acyl-carrier-protein] dehydratase: XC_2876.
  Links Stearoyl-CoA and Oleoyl-CoA. Stearoyl-CoA + 2 Ferrocytochrome b5 + Oxygen + 2 H+ <=> Oleoyl-CoA + 2 Ferricytochrome b5 + 2 H2O (R02222, EC 1.14.19.1). Catalysed by stearoyl-CoA desaturase (Delta-9 desaturase): XC_0171, XC_2907.
  Links Stearoyl-CoA and Oleoyl-CoA. Stearoyl-CoA + NADPH + H+ + Oxygen <=> Oleoyl-CoA + NADP+ + 2 H2O (R12048, EC 1.14.19.-). Catalysed by NADPH-dependent stearoyl-CoA 9-desaturase: XC_3964; stearoyl-CoA 9-desaturase NADPH oxidoreductase: XC_3965.

## Modules complete in this genome
  beta-Oxidation, acyl-CoA synthesis (M00086)
  Fatty acid biosynthesis, initiation (M00082)
  Fatty acid biosynthesis, elongation (M00083)
  beta-Oxidation (M00087)
